Methylobacterium_sp__Leaf85_SEED_model (roschlec/phdproject): Reactions with no subsystem (part 2 of 3)
Organism: Methylobacterium sp. Leaf85
422 reactions and 366 genes.

- NADH + H+ + 15-methyl-trans-hexa-dec-2-enoyl-ACP => NAD + 15-methyl-hexa-decanoyl-ACP in the cytosol_0. 15-methyl-trans-hexa-dec-2-enoyl-ACP:NAD+ oxidoreductase (A-specific) (EC 1.3.1.0), encoded by fig|1736241.4.peg.53 or fig|1736241.4.peg.4374.
- H2O + 1-dodecanoyl-sn-glycerol 3-phosphate <=> H+ + Glycerol-3-phosphate + ddca in the cytosol_0. Lysophospholipase L1 (2-acylglycerophosphotidate, n-C12:0) (periplasm) (EC 3.1.1.5), encoded by fig|1736241.4.peg.2200.
- H2O + 2-dodecanoyl-sn-glycerol 3-phosphate <=> 2 H+ + Glycerol-3-phosphate + ddca in the cytosol_0. Lysophospholipase L2 (2-acylglycerophosphotidate, n-C12:0) (EC 3.1.1.5), encoded by fig|1736241.4.peg.2200.
- H2O + 2-octadec-11-enoyl-sn-glycerol 3-phosphate <=> 2 H+ + Glycerol-3-phosphate + octadecenoate in the cytosol_0. Lysophospholipase L2 (2-acylglycerophosphotidate, n-C18:1) (EC 3.1.1.5), encoded by fig|1736241.4.peg.2200.
- H2O + 1-octadec-11-enoyl-sn-glycerol 3-phosphate <=> 2 H+ + Glycerol-3-phosphate + octadecenoate in the cytosol_0. Lysophospholipase L1 (2-acylglycerophosphotidate, n-C18:1) (periplasm) (EC 3.1.1.5), encoded by fig|1736241.4.peg.2200.
- H2O + 1-hexadecanoyl-sn-glycerol 3-phosphate <=> 2 H+ + Glycerol-3-phosphate + Palmitate in the cytosol_0. Lysophospholipase L1 (2-acylglycerophosphotidate, n-C16:0) (periplasm) (EC 3.1.1.5), encoded by fig|1736241.4.peg.2200.
- H+ + Glycerol-3-phosphate + Octadecanoyl-ACP => ACP + 1-octadecanoyl-sn-glycerol 3-phosphate in the cytosol_0. glycerol-3-phosphate acyltransferase (C18:0) (EC 2.3.1.15), encoded by fig|1736241.4.peg.4559 and fig|1736241.4.peg.2654.
- H2O + 1-octadecanoyl-sn-glycerol 3-phosphate <=> H+ + Glycerol-3-phosphate + ocdca in the cytosol_0. Lysophospholipase L1 (2-acylglycerophosphotidate, n-C18:0) (periplasm) (EC 3.1.1.5), encoded by fig|1736241.4.peg.2200.
- Glycerol-3-phosphate + CDP-1,2-dihexadecanoylglycerol <=> CMP + Phosphatidylglycerophosphate dihexadecanoyl in the cytosol_0. Phosphatidylglycerol synthase (n-C16:0) (EC 2.7.8.5), encoded by fig|1736241.4.peg.2619.
- Glycerol-3-phosphate + CDP-1,2-dioctadec-11-enoylglycerol <=> CMP + Phosphatidylglycerophosphate dioctadec-11-enoyl in the cytosol_0. Phosphatidylglycerol synthase (n-C18:1) (EC 2.7.8.5), encoded by fig|1736241.4.peg.2619.
- H2O + 2-octadecanoyl-sn-glycerol 3-phosphate <=> 2 H+ + Glycerol-3-phosphate + ocdca in the cytosol_0. Lysophospholipase L2 (2-acylglycerophosphotidate, n-C18:0) (EC 3.1.1.5), encoded by fig|1736241.4.peg.2200.
- H2O + 2-hexadec-9-enoyl-sn-glycerol 3-phosphate <=> 2 H+ + Glycerol-3-phosphate + hexadecenoate in the cytosol_0. Lysophospholipase L2 (2-acylglycerophosphotidate, n-C16:1) (EC 3.1.1.5), encoded by fig|1736241.4.peg.2200.
- Glycerol-3-phosphate + Menaquinone 8 => Glycerone-phosphate + Menaquinol 8 in the cytosol_0. glycerol-3-phosphate dehydrogenase (menaquinone-8) (EC 1.1.99.5), encoded by fig|1736241.4.peg.981.
- H2O + Glycerone-phosphate => Phosphate + Glycerone in the cytosol_0. Glycerone phosphate phosphohydrolase (alkaline optimum) (EC 3.1.3.1, 3.1.3.2), encoded by fig|1736241.4.peg.3023 or fig|1736241.4.peg.1662 or fig|1736241.4.peg.1780 or fig|1736241.4.peg.3494 or fig|1736241.4.peg.4495 or fig|1736241.4.peg.2272 or fig|1736241.4.peg.1352 or fig|1736241.4.peg.2268 or fig|1736241.4.peg.2055 or fig|1736241.4.peg.1200 or fig|1736241.4.peg.3317 or fig|1736241.4.peg.129 or fig|1736241.4.peg.1677 or fig|1736241.4.peg.2901 or fig|1736241.4.peg.1617 or fig|1736241.4.peg.1818 or fig|1736241.4.peg.2491 or fig|1736241.4.peg.4872 or fig|1736241.4.peg.3325 or fig|1736241.4.peg.3368 or fig|1736241.4.peg.2856 or fig|1736241.4.peg.3326 or fig|1736241.4.peg.1676 or fig|1736241.4.peg.3026 or fig|1736241.4.peg.2378 or fig|1736241.4.peg.3332 or fig|1736241.4.peg.1078 or fig|1736241.4.peg.2829.
- Fumarate + Menaquinol 8 <=> Succinate + Menaquinone 8 in the cytosol_0. fumarate reductase (EC 1.3.99.1), encoded by fig|1736241.4.peg.2885 or (unknown gene and fig|1736241.4.peg.2883 and unknown gene and fig|1736241.4.peg.2884 and unknown genes or (fig|1736241.4.peg.2885 and fig|1736241.4.peg.2886).
- Fumarate + 2-Demethylmenaquinol 8 <=> Succinate + 2-Demethylmenaquinone 8 in the cytosol_0. fumarate reductase (EC 1.3.99.1), encoded by fig|1736241.4.peg.2885 or unknown genes and fig|1736241.4.peg.2883 and unknown gene and fig|1736241.4.peg.2884 and unknown gene) or (fig|1736241.4.peg.2886 and fig|1736241.4.peg.2885).
- NADH + H+ + 2-Demethylmenaquinone 8 => NAD + 2-Demethylmenaquinol 8 in the cytosol_0. quinone reductase (EC 1.6.5.2, 1.6.5.3), encoded by fig|1736241.4.peg.278.
- S-Adenosyl-L-methionine + 2-Demethylmenaquinone 8 => S-Adenosyl-homocysteine + H+ + Menaquinone 8 in the cytosol_0. S-adenosylmethione:2-demethylmenaquinone methyltransferase, encoded by fig|1736241.4.peg.1966.
- S-Adenosyl-L-methionine + 2-(3-Carboxy-3-aminopropyl)-L-histidine <=> S-Adenosyl-homocysteine + H+ + 2-[3-Carboxy-3-(methylammonio)propyl]-L-histidine in the cytosol_0. S Adenosyl L methionine 2 3 carboxy 3 aminopropyl L histidine methyltransferase (EC 2.1.1.98), encoded by fig|1736241.4.peg.3605 or fig|1736241.4.peg.1099.
- S-Adenosyl-L-methionine + 2 H+ + Cobalt-precorrin 2 <=> S-Adenosyl-homocysteine + Cobalt-precorrin 3 in the cytosol_0. Cobalt precorrin 2 C20 methyltransferase (EC 2.1.1.151), encoded by fig|1736241.4.peg.177.
- S-Adenosyl-L-methionine + trans-Aconitate <=> S-Adenosyl-homocysteine + (E)-3-(Methoxycarbonyl)pent-2-enedioate in the cytosol_0. S adenosyl L methionine E prop 1 ene 1 2 3 tricarboxylate 2 O methyltransferase (EC 2.1.1.144), encoded by fig|1736241.4.peg.1435.
- S-Adenosyl-homocysteine + H+ + Menaquinone 7 => S-Adenosyl-L-methionine + 2dmmq7 in the cytosol_0. S-adenosylmethione:2-demthylmenaquinone methyltransferase (menaquinone 7), encoded by unknown gene.
- S-Adenosyl-L-methionine + S + Dethiobiotin => L-Methionine + H+ + BIOT + 5'-Deoxyadenosine in the cytosol_0. Biotin synthase (EC 2.8.1.6), encoded by fig|1736241.4.peg.2963.
- ATP + BIOT + Apo-[propionyl-CoA-carboxylase (ATP-hydrolysing)] <=> PPi + AMP + H+ + Holo-[propionyl-CoA-carboxylase (ATP-hydrolysing)] in the cytosol_0. Biotin:apo-[propionyl-CoA:carbon-dioxide ligase (ADP-forming)] (EC 6.3.4.10), encoded by fig|1736241.4.peg.2985.
- H2O + Biotin amide <=> NH3 + BIOT in the cytosol_0. Biotin-amide amidohydrolase (EC 3.5.1.12), encoded by fig|1736241.4.peg.3487 or fig|1736241.4.peg.1233.
- NADH + 2dmmq7 + CO2 + PPi + H+ => NAD + all-trans-Heptaprenyl diphosphate + 1-4-Dihydroxy-2-naphthoate in the cytosol_0. 1 4 dihydroxy 2 naphthoate octaprenyltransferase, encoded by unknown gene.
- all-trans-Heptaprenyl diphosphate + Isopentenyldiphosphate => H+ + Farnesylfarnesylgeraniol + PPi in the cytosol_0. rxn12008 (EC 2.5.1.-), encoded by unknown gene.
- NADH + H+ + Menaquinone 8 => NAD + Menaquinol 8 in the cytosol_0. NADH dehydrogenase (menaquinone-8 & 0 protons) (EC 1.6.5.3), encoded by fig|1736241.4.peg.278.
- S-Dihydroorotate + Menaquinone 8 => Orotate + Menaquinol 8 in the cytosol_0. dihydroorotic acid (menaquinone-8) (EC 1.3.3.1), encoded by fig|1736241.4.peg.3719.
- L-Malate + Menaquinone 8 => Oxaloacetate + Menaquinol 8 in the cytosol_0. Malate dehydrogenase (menaquinone 8 as acceptor) (EC 1.1.99.16), encoded by fig|1736241.4.peg.4274.
- 1.8225 NADPH + 0.8977 D-Erythrose4-phosphate + 0.5191 Phosphoenolpyruvate + 3.547 NAD + 41.257 H2O + 3.7478 Acetyl-CoA + 41.257 ATP + 2.8328 Pyruvate + 1.496 3-Phosphoglycerate + 1.7867 Oxaloacetate + 0.0709 D-fructose-6-phosphate + 0.8977 ribose-5-phosphate + 0.129 Glyceraldehyde3-phosphate + 1.0789 2-Oxoglutarate + 0.205 D-glucose-6-phosphate => 3.547 NADH + 1.8225 NADP + 41.257 ADP + 3.7478 CoA + 41.257 Phosphate + 46.6265 H+ + Biomass in the cytosol_0. coreBiomass, no gene assigned.
- L-Lactate + Menaquinone 8 => Pyruvate + Menaquinol 8 in the cytosol_0. L-Lactate dehydrogenase (menaquinone) (EC 1.1.2.3), encoded by fig|1736241.4.peg.2594.
- H2O + FAD + H+ + D-Alanine <=> NH3 + Pyruvate + FADH2 in the cytosol_0. D-Amino acid dehydrogenase (EC 1.4.99.1), encoded by fig|1736241.4.peg.3444 or fig|1736241.4.peg.606.
- TPP + ALCTT <=> Pyruvate + 2-Hydroxyethyl-ThPP in the cytosol_0. 2-Acetolactate pyruvate-lyase (carboxylating) (EC 2.2.1.6), encoded by fig|1736241.4.peg.1443 and fig|1736241.4.peg.1444.
- 2-Oxobutyrate + 2-Hydroxyethyl-ThPP <=> TPP + 2-Aceto-2-hydroxybutanoate in the cytosol_0. (S)-2-Aceto-2-hydroxybutanoate pyruvate-lyase (carboxylating) (EC 2.2.1.6), encoded by fig|1736241.4.peg.1443 and fig|1736241.4.peg.1444.
- Glycolate + Menaquinone 8 => Glyoxalate + Menaquinol 8 in the cytosol_0. Glycolate oxidase, encoded by fig|1736241.4.peg.1888 and (fig|1736241.4.peg.26 or fig|1736241.4.peg.3996) and fig|1736241.4.peg.1887.
- H2O + NAD + Glyoxalate <=> NADH + 2 H+ + Oxalate in the cytosol_0. aldehyde dehydrogenase (glyoxylate, NAD), encoded by fig|1736241.4.peg.364.
- Glycolate + Ubiquinone-8 <=> Glyoxalate + Ubiquinol-8 in the cytosol_0. Glycolate oxidase, encoded by (fig|1736241.4.peg.3996 or fig|1736241.4.peg.26) and fig|1736241.4.peg.1888 and fig|1736241.4.peg.1887.
- Glycolate + 2-Demethylmenaquinone 8 => Glyoxalate + 2-Demethylmenaquinol 8 in the cytosol_0. Glycolate oxidase, encoded by fig|1736241.4.peg.1887 and (fig|1736241.4.peg.3996 or fig|1736241.4.peg.26) and fig|1736241.4.peg.1888.
- H2O + 2-hexadecanoyl-sn-glycerol 3-phosphate <=> 2 H+ + Glycerol-3-phosphate + Palmitate in the cytosol_0. Lysophospholipase L2 (2-acylglycerophosphotidate, n-C16:0) (EC 3.1.1.5), encoded by fig|1736241.4.peg.2200.
- Glycerol-3-phosphate + Myristoyl-ACP => ACP + 1-tetradecanoyl-sn-glycerol 3-phosphate in the cytosol_0. glycerol-3-phosphate acyltransferase (C14:0) (EC 2.3.1.15), encoded by fig|1736241.4.peg.2654 and fig|1736241.4.peg.4559.
- H+ + Myristoyl-CoA + 1-tetradecanoyl-sn-glycerol 3-phosphate => CoA + 1,2-ditetradecanoyl-sn-glycerol 3-phosphate in the cytosol_0. myristoyl-1-acylglycerol-3-phosphate O-acyltransferase (EC 2.3.1.51), encoded by fig|1736241.4.peg.2680 or fig|1736241.4.peg.1813 or fig|1736241.4.peg.4013 or fig|1736241.4.peg.1368.
- CTP + 1,2-ditetradecanoyl-sn-glycerol 3-phosphate <=> PPi + H+ + CDP-1,2-ditetradecanoylglycerol in the cytosol_0. CDP-diacylglycerol synthetase (n-C14:0) (EC 2.7.7.41), encoded by fig|1736241.4.peg.419.
- L-Serine + CDP-1,2-ditetradecanoylglycerol => CMP + 2 H+ + phosphatidylserine ditetradecanoyl in the cytosol_0. Phosphatidylserine syntase (n-C14:0) (EC 2.7.8.8), encoded by fig|1736241.4.peg.2301.
- 2 H+ + phosphatidylserine ditetradecanoyl <=> CO2 + phosphatidylethanolamine ditetradecanoyl in the cytosol_0. Phosphatidylserine decarboxylase (n-C14:0) (EC 4.1.1.65), encoded by fig|1736241.4.peg.2300.
- Glycerol-3-phosphate + CDP-1,2-ditetradecanoylglycerol <=> CMP + Phosphatidylglycerophosphate ditetradecanoyl in the cytosol_0. Phosphatidylglycerol synthase (n-C14:0) (EC 2.7.8.5), encoded by fig|1736241.4.peg.2619.
- ATP + 1,2-Diacyl-sn-glycerol ditetradecanoyl <=> ADP + 1,2-ditetradecanoyl-sn-glycerol 3-phosphate in the cytosol_0. diacylglycerol kinase (n-C14:0) (EC 2.7.1.107), encoded by fig|1736241.4.peg.2669.
- H2O + 1-tetradecanoyl-sn-glycerol 3-phosphate <=> H+ + Glycerol-3-phosphate + Myristic acid in the cytosol_0. Lysophospholipase L1 (2-acylglycerophosphotidate, n-C14:0) (periplasm) (EC 3.1.1.5), encoded by fig|1736241.4.peg.2200.
- 2 H+ + Glycerol-3-phosphate + Octadecenoyl-ACP => ACP + 1-octadec-11-enoyl-sn-glycerol 3-phosphate in the cytosol_0. glycerol-3-phosphate acyltransferase (C18:1) (EC 2.3.1.15), encoded by fig|1736241.4.peg.4559 and fig|1736241.4.peg.2654.
- H+ + Octadecenoyl-ACP + 1-octadec-11-enoyl-sn-glycerol 3-phosphate => ACP + 1,2-dioctadec-11-enoyl-sn-glycerol 3-phosphate in the cytosol_0. 1-octadec-7-enoyl-sn-glycerol 3-phosphate O-acyltransferase (n-C18:1) (EC 2.3.1.51), encoded by fig|1736241.4.peg.2680 or fig|1736241.4.peg.1813 or fig|1736241.4.peg.4013 or fig|1736241.4.peg.1368.
- ATP + 1,2-Diacyl-sn-glycerol dioctadec-11-enoyl <=> ADP + 1,2-dioctadec-11-enoyl-sn-glycerol 3-phosphate in the cytosol_0. diacylglycerol kinase (n-C18:1) (EC 2.7.1.107), encoded by fig|1736241.4.peg.2669.
- CTP + 1,2-dioctadec-11-enoyl-sn-glycerol 3-phosphate <=> PPi + H+ + CDP-1,2-dioctadec-11-enoylglycerol in the cytosol_0. CDP-diacylglycerol synthetase (n-C18:1) (EC 2.7.7.41), encoded by fig|1736241.4.peg.419.
- L-Serine + CDP-1,2-dioctadec-11-enoylglycerol => CMP + 2 H+ + phosphatidylserine dioctadec-11-enoyl in the cytosol_0. Phosphatidylserine syntase (n-C18:1) (EC 2.7.8.8), encoded by fig|1736241.4.peg.2301.
- 2 H+ + phosphatidylserine dioctadec-11-enoyl <=> CO2 + phosphatidylethanolamine dioctadec-11-enoyl in the cytosol_0. Phosphatidylserine decarboxylase (n-C18:1) (EC 4.1.1.65), encoded by fig|1736241.4.peg.2300.
- Glycerol-3-phosphate + CDP-1,2-ditetradec-7-enoylglycerol <=> CMP + Phosphatidylglycerophosphate ditetradec-7-enoyl in the cytosol_0. Phosphatidylglycerol synthase (n-C14:1) (EC 2.7.8.5), encoded by fig|1736241.4.peg.2619.
- H2O + 2-tetradecanoyl-sn-glycerol 3-phosphate <=> 2 H+ + Glycerol-3-phosphate + Myristic acid in the cytosol_0. Lysophospholipase L2 (2-acylglycerophosphotidate, n-C14:0) (EC 3.1.1.5), encoded by fig|1736241.4.peg.2200.
- 2 H+ + Glycerol-3-phosphate + Tetradecenoyl-ACP => ACP + 1-tetradec-7-enoyl-sn-glycerol 3-phosphate in the cytosol_0. glycerol-3-phosphate acyltransferase (C14:1) (EC 2.3.1.15), encoded by fig|1736241.4.peg.2654 and fig|1736241.4.peg.4559.
- H2O + 1-tetradec-7-enoyl-sn-glycerol 3-phosphate => 2 H+ + Glycerol-3-phosphate + tetradecenoate in the cytosol_0. Lysophospholipase L1 (2-acylglycerophosphotidate, n-C14:1) (periplasm) (EC 3.1.1.5), encoded by fig|1736241.4.peg.2200.
- H+ + Glycerol-3-phosphate + Palmitoyl-CoA => CoA + 1-hexadecanoyl-sn-glycerol 3-phosphate in the cytosol_0. glycerol 3 phosphate acyl coa acyltransferase 16 0 (EC 2.3.1.15), encoded by fig|1736241.4.peg.4559 and fig|1736241.4.peg.2654.
- H+ + Palmitoyl-ACP + 1-hexadecanoyl-sn-glycerol 3-phosphate => ACP + 1,2-dihexadecanoyl-sn-glycerol 3-phosphate in the cytosol_0. 1-hexadecanoyl-sn-glycerol 3-phosphate O-acyltransferase (n-C16:0) (EC 2.3.1.51), encoded by fig|1736241.4.peg.2680 or fig|1736241.4.peg.4013 or fig|1736241.4.peg.1813 or fig|1736241.4.peg.1368.
- ATP + 1,2-Diacyl-sn-glycerol dihexadecanoyl <=> ADP + 1,2-dihexadecanoyl-sn-glycerol 3-phosphate in the cytosol_0. diacylglycerol kinase (n-C16:0) (EC 2.7.1.107), encoded by fig|1736241.4.peg.2669.
- CTP + 1,2-dihexadecanoyl-sn-glycerol 3-phosphate <=> PPi + H+ + CDP-1,2-dihexadecanoylglycerol in the cytosol_0. CDP-diacylglycerol synthetase (n-C16:0) (EC 2.7.7.41), encoded by fig|1736241.4.peg.419.
- L-Serine + CDP-1,2-dihexadecanoylglycerol => CMP + 2 H+ + phosphatidylserine dihexadecanoyl in the cytosol_0. Phosphatidylserine syntase (n-C16:0) (EC 2.7.8.8), encoded by fig|1736241.4.peg.2301.
- 2 H+ + phosphatidylserine dihexadecanoyl <=> CO2 + phosphatidylethanolamine dihexadecanoyl in the cytosol_0. Phosphatidylserine decarboxylase (n-C16:0) (EC 4.1.1.65), encoded by fig|1736241.4.peg.2300.
- Palmitoyl-CoA + 1-hexadecanoyl-sn-glycerol 3-phosphate => CoA + 1,2-dihexadecanoyl-sn-glycerol 3-phosphate in the cytosol_0. palmitoyl-1-acylglycerol-3-phosphate O-acyltransferase (EC 2.3.1.51), encoded by fig|1736241.4.peg.1813 or fig|1736241.4.peg.4013 or fig|1736241.4.peg.2680 or fig|1736241.4.peg.1368.
- 2 H+ + Glycerol-3-phosphate + Hexadecenoyl-ACP => ACP + 1-hexadec-9-enoyl-sn-glycerol 3-phosphate in the cytosol_0. glycerol-3-phosphate acyltransferase (C16:1) (EC 2.3.1.15), encoded by fig|1736241.4.peg.4559 and fig|1736241.4.peg.2654.
- H+ + Hexadecenoyl-ACP + 1-hexadec-9-enoyl-sn-glycerol 3-phosphate => ACP + 1,2-dihexadec-9-enoyl-sn-glycerol 3-phosphate in the cytosol_0. 1-hexadec-7-enoyl-sn-glycerol 3-phosphate O-acyltransferase (n-C16:1) (EC 2.3.1.51), encoded by fig|1736241.4.peg.1368 or fig|1736241.4.peg.2680 or fig|1736241.4.peg.1813 or fig|1736241.4.peg.4013.
- CTP + 1,2-dihexadec-9-enoyl-sn-glycerol 3-phosphate <=> PPi + H+ + CDP-1,2-dihexadec-9-enoylglycerol in the cytosol_0. CDP-diacylglycerol synthetase (n-C16:1) (EC 2.7.7.41), encoded by fig|1736241.4.peg.419.
- L-Serine + CDP-1,2-dihexadec-9-enoylglycerol => CMP + 2 H+ + phosphatidylserine dihexadec-9-enoyl in the cytosol_0. Phosphatidylserine syntase (n-C16:1) (EC 2.7.8.8), encoded by fig|1736241.4.peg.2301.
- 2 H+ + phosphatidylserine dihexadec-9-enoyl <=> CO2 + phosphatidylethanolamine dihexadec-9enoyl in the cytosol_0. Phosphatidylserine decarboxylase (n-C16:1) (EC 4.1.1.65), encoded by fig|1736241.4.peg.2300.
- Glycerol-3-phosphate + CDP-1,2-dihexadec-9-enoylglycerol <=> CMP + Phosphatidylglycerophosphate dihexadec-9-enoyl in the cytosol_0. Phosphatidylglycerol synthase (n-C16:1) (EC 2.7.8.5), encoded by fig|1736241.4.peg.2619.
- ATP + 1,2-Diacyl-sn-glycerol dihexadec-9-enoyl <=> ADP + 1,2-dihexadec-9-enoyl-sn-glycerol 3-phosphate in the cytosol_0. diacylglycerol kinase (n-C16:1) (EC 2.7.1.107), encoded by fig|1736241.4.peg.2669.
- H2O + 1-hexadec-9-enoyl-sn-glycerol 3-phosphate <=> 2 H+ + Glycerol-3-phosphate + hexadecenoate in the cytosol_0. Lysophospholipase L1 (2-acylglycerophosphotidate, n-C16:1) (periplasm) (EC 3.1.1.5), encoded by fig|1736241.4.peg.2200.
- 2 H+ + Glycerol-3-phosphate + Palmitoyl-ACP => ACP + 1-hexadecanoyl-sn-glycerol 3-phosphate in the cytosol_0. glycerol-3-phosphate acyltransferase (C16:0) (EC 2.3.1.15), encoded by fig|1736241.4.peg.2654 and fig|1736241.4.peg.4559.
- Glycerol-3-phosphate + CDP-1,2-didodecanoylglycerol <=> CMP + Phosphatidylglycerophosphate didodecanoyl in the cytosol_0. Phosphatidylglycerol synthase (n-C12:0) (EC 2.7.8.5), encoded by fig|1736241.4.peg.2619.
- H2O + 1-Acyl-sn-glycero-3-phosphoethanolamine hexadec-9-enoyl <=> H+ + Glycerophosphoethanolamine + hexadecenoate in the cytosol_0. Lysophospholipase L1 (2-acylglycerophosphoethanolamine, n-C16:1) (periplasm) (EC 3.1.1.5), encoded by fig|1736241.4.peg.2200.
- H2O + 2-Acyl-sn-glycero-3-phosphoethanolamine dodecanoyl <=> H+ + Glycerophosphoethanolamine + ddca in the cytosol_0. Lysophospholipase L2 (2-acylglycerophosphoethanolamine, n-C12:0) (EC 3.1.1.5), encoded by fig|1736241.4.peg.2200.
- H2O + L-2-Lysophosphatidylethanolamine <=> H+ + Glycerophosphoethanolamine + octadecenoate in the cytosol_0. Lysophospholipase L1 (2-acylglycerophosphoethanolamine, n-C18:1) (periplasm) (EC 3.1.1.5), encoded by fig|1736241.4.peg.2200.
- H2O + 2-Acyl-sn-glycero-3-phosphoethanolamine (n-C16:0) <=> H+ + Palmitate + Glycerophosphoethanolamine in the cytosol_0. Lysophospholipase L2 (2-acylglycerophosphoethanolamine, n-C16:0) (EC 3.1.1.5), encoded by fig|1736241.4.peg.2200.
- H2O + 1-Acyl-sn-glycero-3-phosphoglycerol hexadecanoyl <=> H+ + Palmitate + Glycerophosphoglycerol in the cytosol_0. Lysophospholipase L1 (2-acylglycerophosphoglycerol, n-C16:0) (periplasm) (EC 3.1.1.5), encoded by fig|1736241.4.peg.2200.
- H2O + 2-Acyl-sn-glycero-3-phosphoglycerol hexadecanoyl <=> H+ + Palmitate + Glycerophosphoglycerol in the cytosol_0. Lysophospholipase L2 (2-acylglycerophosphoglycerol, n-C16:0) (EC 3.1.1.5), encoded by fig|1736241.4.peg.2200.
- H2O + 1-Acyl-sn-glycero-3-phosphoethanolamine hexadecanoyl <=> H+ + Palmitate + Glycerophosphoethanolamine in the cytosol_0. Lysophospholipase L1 (2-acylglycerophosphoethanolamine, n-C16:0) (periplasm) (EC 3.1.1.5), encoded by fig|1736241.4.peg.2200.
- H2O + 2-Acyl-sn-glycero-3-phosphoethanolamine octadec-11-enoyl <=> H+ + Glycerophosphoethanolamine + octadecenoate in the cytosol_0. Lysophospholipase L2 (2-acylglycerophosphoethanolamine, n-C18:1) (EC 3.1.1.5), encoded by fig|1736241.4.peg.2200.
- H2O + 2-Acyl-sn-glycero-3-phosphoethanolamine tetradecanoyl <=> H+ + Glycerophosphoethanolamine + Myristic acid in the cytosol_0. Lysophospholipase L2 (2-acylglycerophosphoethanolamine, n-C14:0) (EC 3.1.1.5), encoded by fig|1736241.4.peg.2200.
- H2O + 2-Acyl-sn-glycero-3-phosphoethanolamine (n-C18:0) <=> H+ + Glycerophosphoethanolamine + ocdca in the cytosol_0. Lysophospholipase L2 (2-acylglycerophosphoethanolamine, n-C18:0) (EC 3.1.1.5), encoded by fig|1736241.4.peg.2200.
- H2O + 1-Acyl-sn-glycero-3-phosphoethanolamine tetradecanoyl <=> H+ + Glycerophosphoethanolamine + Myristic acid in the cytosol_0. Lysophospholipase L1 (2-acylglycerophosphoethanolamine, n-C14:0) (periplasm) (EC 3.1.1.5), encoded by fig|1736241.4.peg.2200.
- H2O + 1-Acyl-sn-glycero-3-phosphoethanolamine dodecanoyl <=> H+ + Glycerophosphoethanolamine + ddca in the cytosol_0. Lysophospholipase L1 (2-acylglycerophosphoethanolamine, n-C12:0) (periplasm) (EC 3.1.1.5), encoded by fig|1736241.4.peg.2200.
- H2O + 1-Acyl-sn-glycero-3-phosphoethanolamine tetradec-7-enoyl <=> H+ + Glycerophosphoethanolamine + tetradecenoate in the cytosol_0. Lysophospholipase L1 (2-acylglycerophosphoethanolamine, n-C14:1) (periplasm) (EC 3.1.1.5), encoded by fig|1736241.4.peg.2200.
- H2O + 2-Acyl-sn-glycero-3-phosphoethanolamine hexadec-9-enoyl <=> H+ + Glycerophosphoethanolamine + hexadecenoate in the cytosol_0. Lysophospholipase L2 (2-acylglycerophosphoethanolamine, n-C16:1) (EC 3.1.1.5), encoded by fig|1736241.4.peg.2200.
- H2O + 1-Acyl-sn-glycero-3-phosphoglycerol hexadec-9-enoyl <=> H+ + Glycerophosphoglycerol + hexadecenoate in the cytosol_0. Lysophospholipase L1 (2-acylglycerophosphoglycerol, n-C16:1) (periplasm) (EC 3.1.1.5), encoded by fig|1736241.4.peg.2200.
- H2O + Glycerophosphoglycerol => H+ + Glycerol-3-phosphate + Glycerol in the cytosol_0. Glycerophosphodiester phosphodiesterase (Glycerophosphoglycerol) (EC 3.1.4.46), encoded by fig|1736241.4.peg.1240.
- H2O + 2-Acyl-sn-glycero-3-phosphoglycerol dodecanoyl <=> H+ + ddca + Glycerophosphoglycerol in the cytosol_0. Lysophospholipase L2 (2-acylglycerophosphoglycerol, n-C12:0) (EC 3.1.1.5), encoded by fig|1736241.4.peg.2200.
- H2O + 1-Acyl-sn-glycero-3-phosphoglycerol dodecanoyl <=> H+ + ddca + Glycerophosphoglycerol in the cytosol_0. Lysophospholipase L1 (2-acylglycerophosphoglycerol, n-C12:0) (periplasm) (EC 3.1.1.5), encoded by fig|1736241.4.peg.2200.
- H2O + 1-Acyl-sn-glycero-3-phosphoglycerol octadecanoyl <=> H+ + ocdca + Glycerophosphoglycerol in the cytosol_0. Lysophospholipase L1 (2-acylglycerophosphoglycerol, n-C18:0) (periplasm) (EC 3.1.1.5), encoded by fig|1736241.4.peg.2200.
- H2O + 2-Acyl-sn-glycero-3-phosphoglycerol octadecanoyl <=> H+ + ocdca + Glycerophosphoglycerol in the cytosol_0. Lysophospholipase L2 (2-acylglycerophosphoglycerol, n-C18:0) (EC 3.1.1.5), encoded by fig|1736241.4.peg.2200.
- H2O + 1-Acyl-sn-glycero-3-phosphoglycerol tetradec-7-enoyl <=> H+ + Glycerophosphoglycerol + tetradecenoate in the cytosol_0. Lysophospholipase L1 (2-acylglycerophosphoglycerol, n-C14:1) (periplasm) (EC 3.1.1.5), encoded by fig|1736241.4.peg.2200.
- H2O + 2-Acyl-sn-glycero-3-phosphoglycerol tetradecanoyl <=> H+ + Glycerophosphoglycerol + Myristic acid in the cytosol_0. Lysophospholipase L2 (2-acylglycerophosphoglycerol, n-C14:0) (EC 3.1.1.5), encoded by fig|1736241.4.peg.2200.
- H2O + 2-Acyl-sn-glycero-3-phosphoglycerol octadec-11-enoyl <=> H+ + Glycerophosphoglycerol + octadecenoate in the cytosol_0. Lysophospholipase L2 (2-acylglycerophosphoglycerol, n-C18:1) (EC 3.1.1.5), encoded by fig|1736241.4.peg.2200.
- H2O + 1-Acyl-sn-glycero-3-phosphoglycerol tetradecanoyl <=> H+ + Glycerophosphoglycerol + Myristic acid in the cytosol_0. Lysophospholipase L1 (2-acylglycerophosphoglycerol, n-C14:0) (periplasm) (EC 3.1.1.5), encoded by fig|1736241.4.peg.2200.
- H2O + 1-Acyl-sn-glycero-3-phosphoglycerol octadec-11-enoyl <=> H+ + Glycerophosphoglycerol + octadecenoate in the cytosol_0. Lysophospholipase L1 (2-acylglycerophosphoglycerol, n-C18:1) (periplasm) (EC 3.1.1.5), encoded by fig|1736241.4.peg.2200.
- H2O + 2-Acyl-sn-glycero-3-phosphoglycerol hexadec-9-enoyl <=> H+ + Glycerophosphoglycerol + hexadecenoate in the cytosol_0. Lysophospholipase L2 (2-acylglycerophosphoglycerol, n-C16:1) (EC 3.1.1.5), encoded by fig|1736241.4.peg.2200.
- ATP + CoA + hexadecenoate => PPi + AMP + Hexadecenoyl-CoA in the cytosol_0. fatty-acid--CoA ligase (hexadecenoate), peroxisomal, encoded by fig|1736241.4.peg.3736.
- ATP + CoA + octadecenoate => PPi + AMP + Octadecenoyl-CoA in the cytosol_0. fatty-acid--CoA ligase (octadecenoate), encoded by fig|1736241.4.peg.3736.
- H+ + Tetradecenoyl-ACP + 1-tetradec-7-enoyl-sn-glycerol 3-phosphate => ACP + 1,2-ditetradec-7-enoyl-sn-glycerol 3-phosphate in the cytosol_0. 1-tetradec-7-enoyl-sn-glycerol 3-phosphate O-acyltransferase (n-C14:1) (EC 2.3.1.51), encoded by fig|1736241.4.peg.1368 or fig|1736241.4.peg.2680 or fig|1736241.4.peg.1813 or fig|1736241.4.peg.4013.
- ATP + 1,2-Diacyl-sn-glycerol ditetradec-7-enoyl <=> ADP + 1,2-ditetradec-7-enoyl-sn-glycerol 3-phosphate in the cytosol_0. diacylglycerol kinase (n-C14:1) (EC 2.7.1.107), encoded by fig|1736241.4.peg.2669.
- CTP + 1,2-ditetradec-7-enoyl-sn-glycerol 3-phosphate <=> PPi + H+ + CDP-1,2-ditetradec-7-enoylglycerol in the cytosol_0. CDP-diacylglycerol synthetase (n-C14:1) (EC 2.7.7.41), encoded by fig|1736241.4.peg.419.
- L-Serine + CDP-1,2-ditetradec-7-enoylglycerol => CMP + 2 H+ + phosphatidylserine ditetradec-7-enoyl in the cytosol_0. Phosphatidylserine syntase (n-C14:1) (EC 2.7.8.8), encoded by fig|1736241.4.peg.2301.
- 2 H+ + phosphatidylserine ditetradec-7-enoyl <=> CO2 + phosphatidylethanolamine ditetradec-7-enoyl in the cytosol_0. Phosphatidylserine decarboxylase (n-C14:1) (EC 4.1.1.65), encoded by fig|1736241.4.peg.2300.
- 2 H+ + Octadecanoyl-ACP + 1-octadecanoyl-sn-glycerol 3-phosphate => ACP + 1,2-dioctadecanoyl-sn-glycerol 3-phosphate in the cytosol_0. 1-octadecanoyl-sn-glycerol 3-phosphate O-acyltransferase (n-C18:0) (EC 2.3.1.51), encoded by fig|1736241.4.peg.1368 or fig|1736241.4.peg.2680 or fig|1736241.4.peg.4013 or fig|1736241.4.peg.1813.
- H+ + Dodecanoyl-ACP + 1-dodecanoyl-sn-glycerol 3-phosphate => ACP + 1,2-didodecanoyl-sn-glycerol 3-phosphate in the cytosol_0. 1-tetradecanoyl-sn-glycerol 3-phosphate O-acyltransferase (n-C12:0) (EC 2.3.1.51), encoded by fig|1736241.4.peg.1368 or fig|1736241.4.peg.2680 or fig|1736241.4.peg.4013 or fig|1736241.4.peg.1813.
- CTP + 1,2-didodecanoyl-sn-glycerol 3-phosphate <=> PPi + H+ + CDP-1,2-didodecanoylglycerol in the cytosol_0. CDP-diacylglycerol synthetase (n-C12:0) (EC 2.7.7.41), encoded by fig|1736241.4.peg.419.
- L-Serine + CDP-1,2-didodecanoylglycerol => CMP + 2 H+ + phosphatidylserine didodecanoyl in the cytosol_0. Phosphatidylserine syntase (n-C12:0) (EC 2.7.8.8), encoded by fig|1736241.4.peg.2301.
- 2 H+ + phosphatidylserine didodecanoyl <=> CO2 + phosphatidylethanolamine didodecanoyl in the cytosol_0. Phosphatidylserine decarboxylase (n-C12:0) (EC 4.1.1.65), encoded by fig|1736241.4.peg.2300.
- ATP + 1,2-Diacyl-sn-glycerol didodecanoyl <=> ADP + 1,2-didodecanoyl-sn-glycerol 3-phosphate in the cytosol_0. diacylglycerol kinase (n-C12:0) (EC 2.7.1.107), encoded by fig|1736241.4.peg.2669.
- NADPH + H+ + 4-methyl-3-oxo-pentanoyl-ACP <=> NADP + 4-methyl-3-hydroxy-pentanoyl-ACP in the cytosol_0. 4-methyl-3-oxo-pentanoyl-ACP:NADP+ oxidoreductase (EC 1.1.1.0), encoded by fig|1736241.4.peg.2937 or fig|1736241.4.peg.3713 or fig|1736241.4.peg.648 or fig|1736241.4.peg.2772 or fig|1736241.4.peg.2295 or fig|1736241.4.peg.3486 or fig|1736241.4.peg.681 or fig|1736241.4.peg.1403 or fig|1736241.4.peg.1814.
- NADPH + H+ + 4-methyl-3-oxo-hexanoyl-ACP <=> NADP + 4-methyl-3-hydroxy-hexanoyl-ACP in the cytosol_0. 4-methyl-3-oxo-hexanoyl-ACP:NADP+ oxidoreductase (EC 1.1.1.0), encoded by fig|1736241.4.peg.3486 or fig|1736241.4.peg.1403 or fig|1736241.4.peg.681 or fig|1736241.4.peg.1814 or fig|1736241.4.peg.2937 or fig|1736241.4.peg.648 or fig|1736241.4.peg.2772 or fig|1736241.4.peg.2295 or fig|1736241.4.peg.3713.
- 4-methyl-3-hydroxy-hexanoyl-ACP => 4-methyl-trans-hex-2-enoyl-ACP + H2O in the cytosol_0. 4-methyl-3-hydroxy-hexanoyl-ACP hydro-lyase (EC 4.2.1.0), encoded by unknown gene.
- NADH + H+ + 4-methyl-trans-hex-2-enoyl-ACP => NAD + 4-methyl-hexanoyl-ACP in the cytosol_0. 4-methyl-trans-hex-2-enoyl-ACP:NAD+ oxidoreductase (A-specific) (EC 1.3.1.0), encoded by fig|1736241.4.peg.4374 or fig|1736241.4.peg.53.
- Malonyl-acyl-carrierprotein- + 4-methyl-hexanoyl-ACP => CO2 + ACP + 6-methyl-3-oxo-octanoyl-ACP in the cytosol_0. 4-methyl-hexanoyl-ACP:malonyl-[acyl-carrier-protein] C-acyltransferase (decarboxylating) (EC 2.3.1.0), encoded by fig|1736241.4.peg.2655 and (fig|1736241.4.peg.1404 or fig|1736241.4.peg.2940).
- NADPH + H+ + 6-methyl-3-oxo-octanoyl-ACP <=> NADP + 6-methyl-3-hydroxy-octanoyl-ACP in the cytosol_0. 6-methyl-3-oxo-octanoyl-ACP:NADP+ oxidoreductase (EC 1.1.1.0), encoded by fig|1736241.4.peg.3713 or fig|1736241.4.peg.648 or fig|1736241.4.peg.2772 or fig|1736241.4.peg.2295 or fig|1736241.4.peg.2937 or fig|1736241.4.peg.681 or fig|1736241.4.peg.1403 or fig|1736241.4.peg.1814 or fig|1736241.4.peg.3486.
- 6-methyl-3-hydroxy-octanoyl-ACP => H2O + 6-methyl-trans-oct-2-enoyl-ACP in the cytosol_0. 6-methyl-3-hydroxy-octanoyl-ACP hydro-lyase (EC 4.2.1.0), encoded by unknown gene.
- NADH + H+ + 6-methyl-trans-oct-2-enoyl-ACP => NAD + 6-methyl-octanoyl-ACP in the cytosol_0. 6-methyl-trans-oct-2-enoyl-ACP:NAD+ oxidoreductase (A-specific) (EC 1.3.1.0), encoded by fig|1736241.4.peg.53 or fig|1736241.4.peg.4374.
- Malonyl-acyl-carrierprotein- + 6-methyl-octanoyl-ACP => CO2 + ACP + 8-methyl-3-oxo-decanoyl-ACP in the cytosol_0. 6-methyl-octanoyl-ACP:malonyl-[acyl-carrier-protein] C-acyltransferase (decarboxylating) (EC 2.3.1.0), encoded by (fig|1736241.4.peg.1404 or fig|1736241.4.peg.2940) and fig|1736241.4.peg.2655.
- NADPH + H+ + 8-methyl-3-oxo-decanoyl-ACP <=> NADP + 8-methyl-3-hydroxy-decanoyl-ACP in the cytosol_0. 8-methyl-3-oxo-decanoyl-ACP:NADP+ oxidoreductase (EC 1.1.1.0), encoded by fig|1736241.4.peg.3486 or fig|1736241.4.peg.681 or fig|1736241.4.peg.1403 or fig|1736241.4.peg.1814 or fig|1736241.4.peg.2937 or fig|1736241.4.peg.648 or fig|1736241.4.peg.2772 or fig|1736241.4.peg.2295 or fig|1736241.4.peg.3713.
- 8-methyl-3-hydroxy-decanoyl-ACP => 8-methyl-trans-dec-2-enoyl-ACP + H2O in the cytosol_0. 8-methyl-3-hydroxy-decanoyl-ACP hydro-lyase (EC 4.2.1.0), encoded by unknown gene.
- NADH + H+ + 8-methyl-trans-dec-2-enoyl-ACP => NAD + 8-methyl-decanoyl-ACP in the cytosol_0. 8-methyl-trans-dec-2-enoyl-ACP:NAD+ oxidoreductase (A-specific) (EC 1.3.1.0), encoded by fig|1736241.4.peg.4374 or fig|1736241.4.peg.53.
- Malonyl-acyl-carrierprotein- + 8-methyl-decanoyl-ACP => CO2 + ACP + 10-methyl-3-oxo-dodecanoyl-ACP in the cytosol_0. 8-methyl-decanoyl-ACP:malonyl-[acyl-carrier-protein] C-acyltransferase (decarboxylating) (EC 2.3.1.0), encoded by (fig|1736241.4.peg.2940 or fig|1736241.4.peg.1404) and fig|1736241.4.peg.2655.
- NADPH + H+ + 10-methyl-3-oxo-dodecanoyl-ACP <=> NADP + 10-methyl-3-hydroxy-dodecanoyl-ACP in the cytosol_0. 10-methyl-3-oxo-dodecanoyl-ACP:NADP+ oxidoreductase (EC 1.1.1.0), encoded by fig|1736241.4.peg.3486 or fig|1736241.4.peg.1814 or fig|1736241.4.peg.681 or fig|1736241.4.peg.1403 or fig|1736241.4.peg.2937 or fig|1736241.4.peg.3713 or fig|1736241.4.peg.2295 or fig|1736241.4.peg.2772 or fig|1736241.4.peg.648.
- 10-methyl-3-hydroxy-dodecanoyl-ACP => 10-methyl-trans-dodec-2-enoyl-ACP + H2O in the cytosol_0. 10-methyl-3-hydroxy-dodecanoyl-ACP hydro-lyase (EC 4.2.1.0), encoded by unknown gene.
- NADH + H+ + 10-methyl-trans-dodec-2-enoyl-ACP => NAD + 10-methyl-dodecanoyl-ACP in the cytosol_0. 10-methyl-trans-dodec-2-enoyl-ACP:NAD+ oxidoreductase (A-specific) (EC 1.3.1.0), encoded by fig|1736241.4.peg.53 or fig|1736241.4.peg.4374.
- Malonyl-acyl-carrierprotein- + 10-methyl-dodecanoyl-ACP => CO2 + ACP + 12-methyl-3-oxo-tetra-decanoyl-ACP in the cytosol_0. 10-methyl-dodecanoyl-ACP:malonyl-[acyl-carrier-protein] C-acyltransferase (decarboxylating) (EC 2.3.1.0), encoded by (fig|1736241.4.peg.2940 or fig|1736241.4.peg.1404) and fig|1736241.4.peg.2655.
- NADPH + H+ + 12-methyl-3-oxo-tetra-decanoyl-ACP <=> NADP + 12-methyl-3-hydroxy-tetra-decanoyl-ACP in the cytosol_0. 12-methyl-3-oxo-tetra-decanoyl-ACP:NADP+ oxidoreductase (EC 1.1.1.0), encoded by fig|1736241.4.peg.648 or fig|1736241.4.peg.2295 or fig|1736241.4.peg.2772 or fig|1736241.4.peg.3713 or fig|1736241.4.peg.2937 or fig|1736241.4.peg.1403 or fig|1736241.4.peg.681 or fig|1736241.4.peg.1814 or fig|1736241.4.peg.3486.
- 12-methyl-3-hydroxy-tetra-decanoyl-ACP => H2O + 12-methyl-trans-tetra-dec-2-enoyl-ACP in the cytosol_0. 12-methyl-3-hydroxy-tetra-decanoyl-ACP hydro-lyase (EC 4.2.1.0), encoded by unknown gene.
- NADH + H+ + 12-methyl-trans-tetra-dec-2-enoyl-ACP => NAD + 12-methyl-tetra-decanoyl-ACP in the cytosol_0. 12-methyl-trans-tetra-dec-2-enoyl-ACP:NAD+ oxidoreductase (A-specific) (EC 1.3.1.0), encoded by fig|1736241.4.peg.4374 or fig|1736241.4.peg.53.
- Malonyl-acyl-carrierprotein- + 12-methyl-tetra-decanoyl-ACP => CO2 + ACP + 14-methyl-3-oxo-hexa-decanoyl-ACP in the cytosol_0. 12-methyl-tetra-decanoyl-ACP:malonyl-[acyl-carrier-protein] C-acyltransferase (decarboxylating) (EC 2.3.1.0), encoded by (fig|1736241.4.peg.1404 or fig|1736241.4.peg.2940) and fig|1736241.4.peg.2655.
- NADPH + H+ + 14-methyl-3-oxo-hexa-decanoyl-ACP <=> NADP + 14-methyl-3-hydroxy-hexa-decanoyl-ACP in the cytosol_0. 14-methyl-3-oxo-hexa-decanoyl-ACP:NADP+ oxidoreductase (EC 1.1.1.0), encoded by fig|1736241.4.peg.3486 or fig|1736241.4.peg.1403 or fig|1736241.4.peg.681 or fig|1736241.4.peg.1814 or fig|1736241.4.peg.2937 or fig|1736241.4.peg.3713 or fig|1736241.4.peg.648 or fig|1736241.4.peg.2772 or fig|1736241.4.peg.2295.
- 14-methyl-3-hydroxy-hexa-decanoyl-ACP => 14-methyl-trans-hexa-dec-2-enoyl-ACP + H2O in the cytosol_0. 14-methyl-3-hydroxy-hexa-decanoyl-ACP hydro-lyase (EC 4.2.1.0), encoded by unknown gene.
- NADH + H+ + 14-methyl-trans-hexa-dec-2-enoyl-ACP => NAD + 14-methyl-hexa-decanoyl-ACP in the cytosol_0. 14-methyl-trans-hexa-dec-2-enoyl-ACP:NAD+ oxidoreductase (A-specific) (EC 1.3.1.0), encoded by fig|1736241.4.peg.53 or fig|1736241.4.peg.4374.
- 24 UDP-N-acetylglucosamine + Anteisoheptadecanoyllipoteichoic acid (n=24), linked, unsubstituted <=> 24 UDP + Anteisoheptadecanoyllipoteichoic acid (n=24), linked, N-acetyl-D-glucosamine in the cytosol_0. anteisoheptadecanoyl-lipoteichoic acid synthesis (n=24), linked, N-acetylglucosamine substituted (EC 2.7.8.-), encoded by fig|1736241.4.peg.2691.
- Citrate <=> Isocitrate in the cytosol_0. citrate hydroxymutase (EC 4.2.1.3), encoded by unknown genes and fig|1736241.4.peg.1409 and unknown gene.
- H2O + Cyanate => Carbamate in the cytosol_0. carbamate hydro-lyase (EC 4.2.1.104), encoded by fig|1736241.4.peg.3584.
- => DNA replication in the cytosol_0. DNA replication, encoded by fig|1736241.4.peg.3813 and (fig|1736241.4.peg.1959 or fig|1736241.4.peg.4445 or fig|1736241.4.peg.63) and unknown genes and (fig|1736241.4.peg.3876 or fig|1736241.4.peg.3749) and unknown gene and fig|1736241.4.peg.219 and fig|1736241.4.peg.4866 and unknown gene and (fig|1736241.4.peg.2627 or fig|1736241.4.peg.149) and fig|1736241.4.peg.2185 and fig|1736241.4.peg.69 and fig|1736241.4.peg.1958 and fig|1736241.4.peg.2181 and unknown gene and fig|1736241.4.peg.4507 and unknown gene and fig|1736241.4.peg.3942 and fig|1736241.4.peg.4404 and fig|1736241.4.peg.825 and fig|1736241.4.peg.4565 and unknown gene and (fig|1736241.4.peg.1261 or fig|1736241.4.peg.139).